iPau21_Payne2021 (morganskim2/GEMCM_2026): Valine, leucine and isoleucine biosynthesis
Organism: Pseudomonas aeruginosa UCBPP-PA14
8 reactions and 12 genes.

1. 3-isopropylmalate dehydrogenase 2 (rxn11245), EC 1.1.1.85
   NAD + 3-Isopropylmalate -> NADH + CO2 + 4MOP  (default)
   Genes: leuB
   Note: *JAB 06/26/14 - correct cofactor usage according to MetaCyc

2. isoleucine dehydrogenase (rxn09896), EC 1.4.1.9
   H2O + NAD + L-Isoleucine <-> NADH + NH3 + H+ + (R)-2-Oxo-3-methylpentanoate  (default)
   Genes: ldh

3. valine dehydrogenase (rxn01045), EC 1.4.1.-, 1.4.1.23, 1.4.1.9
   H2O + NAD + L-Valine <-> NADH + NH3 + H+ + 3-Methyl-2-oxobutanoate  (default)
   Genes: ldh
   KEGG R01434

4. 2-isopropylmalate synthase (rxn00902), EC 2.3.3.13, 4.1.3.12
   H2O + Acetyl-CoA + 3-Methyl-2-oxobutanoate -> CoA + H+ + 2-Isopropylmalate  (default)
   Genes: PA14_48570 or leuA
   Rhea 21524, 21525; KEGG R01213; MetaNetX MNXR3135
   Note: *JAB 01/31/14 - switched reaction directionality syntax, function still matches SEED/MetaCyc

5. 2-isopropylmalate hydratase (rxn02789), EC 4.2.1.33
   2-Isopropylmalate <-> H2O + 2-Isopropylmaleate  (default)
   Genes: leuC and leuD
   Rhea 16293, 16294; KEGG R03968; MetaNetX MNXR3134

6. 3-isopropylmalate dehydratase (rxn02811), EC 4.2.1.33
   3-Isopropylmalate <-> H2O + 2-Isopropylmaleate  (default)
   Genes: leuC and leuD
   Rhea 10676, 10677; KEGG R04001; MetaNetX MNXR3133

7. ketol-acid reductoisomerase (2-Acetolactate) (rxn08764), EC 1.1.1.86
   NADPH + H+ + 2-Aceto-2-hydroxybutanoate <-> NADP + 2,3-Dihydroxy-3-methylvalerate  (default)
   Genes: ilvC
   Rhea 13493, 13494; MetaNetX MNXR72831
   Note: *ASB 03/25/14 - tentative subsystem assignment

8. L-threonine deaminase (rxn00737), EC 4.3.1.19
   L-Threonine -> NH3 + 2-Oxobutyrate  (default)
   Genes: sdaB or sdaA or ilvA1 or (PA14_29410 and PA14_29410) or ilvA2 or ilvA1 or ilvA2
   KEGG R00996

Genes: leuB, ldh, ilvC, PA14_48570, leuA, leuC, leuD, sdaB, sdaA, ilvA1, PA14_29410, ilvA2